Path2Models BMID000000140322: Valine, leucine and isoleucine degradation
Organism: Salmonella enteritidis PT4 (strain P125109)
21 reactions and 16 genes.
The model assigns no subsystems; reactions are grouped by the KEGG pathway of their KEGG reaction, so a group may be only a fragment of its pathway. Arrows are two-way because the pipeline did not curate directions.

- CoA + acetoacetyl-CoA(4-) <=> 2 acetyl-CoA(4-) in the intracellular. Acetyl-CoA:acetyl-CoA C-acetyltransferase (EC 2.3.1.16, 2.3.1.9), encoded by SEN2862. KEGG R00238.
- CoA + 2-methylacetoacetyl-CoA(4-) <=> acetyl-CoA(4-) + propionyl-CoA(4-) in the intracellular. acetyl-CoA:propanoyl-CoA 2-C-acetyltransferase (EC 2.3.1.16, 2.3.1.9), encoded by SEN2371 or SEN3776. KEGG R00927.
- H2O + 2-methylbut-2-enoyl-CoA <=> (2S,3S)-3-hydroxy-2-methylbutanoyl-CoA(4-) in the intracellular. (2S,3S)-3-Hydroxy-2-methylbutanoyl-CoA hydro-liase (EC 4.2.1.17), encoded by SEN2370 or SEN3777. KEGG R04204.
- H(+) + NADH(2-) + 2-methylacetoacetyl-CoA(4-) <=> (2S,3S)-3-hydroxy-2-methylbutanoyl-CoA(4-) + NAD(+) in the intracellular. (2S,3S)-3-hydroxy-2-methylbutanoyl-CoA:NAD+ oxidoreductase (EC 1.1.1.178, 1.1.1.35), encoded by SEN2370 or SEN3777. KEGG R04203.
- H(+) + NADH(2-) + Enzyme N6-(lipoyl)lysine <=> dihydrolipoylprotein + NAD(+) in the intracellular. enzyme N6-(dihydrolipoyl)lysine:NAD+ oxidoreductase (EC 1.8.1.4), encoded by SEN0158 or SEN0686 or SEN0687 or SEN0156 or SEN0157. KEGG R07618.
- dihydrolipoylprotein + 2-methylbutanoyl-CoA <=> CoA + [Dihydrolipoyllysine-residue (2-methylpropanoyl)transferase] S-(2-methylbutanoyl)dihydrolipoyllysine in the intracellular. (S)-2-methylbutanoyl-CoA:enzyme N6-(dihydrolipoyl)lysine S-(2-methylbutanoyl)transferase (EC 2.3.1.168), encoded by SEN0158. KEGG R03174.
- H(+) + [Dihydrolipoyllysine-residue (2-methylpropanoyl)transferase] S-(2-methylbutanoyl)dihydrolipoyllysine + Thiamine diphosphate <=> 2-Methyl-1-hydroxybutyl-TPP + Enzyme N6-(lipoyl)lysine in the intracellular. R07604 (EC 1.2.4.4), encoded by SEN0158. KEGG R07604.
- 2 H(+) + (S)-3-methyl-2-oxovalerate + Thiamine diphosphate <=> CO(2) + 2-Methyl-1-hydroxybutyl-TPP in the intracellular. R07603 (EC 1.2.4.4), encoded by SEN0158. KEGG R07603.
- 3-hydroxy-2-isobutyrate + NAD(+) <=> H(+) + NADH(2-) + (S)-methylmalonate semialdehyde in the intracellular. 3-Hydroxy-2-methylpropanoate:NAD+ oxidoreductase (EC 1.1.1.31, 1.1.1.35), encoded by SEN2370 or SEN3777. KEGG R05066.
- 2-oxoglutarate + (S)-3-aminoisobutyric acid zwitterion <=> L-glutamate + (S)-methylmalonate semialdehyde in the intracellular. L-3-amino-isobutanoate:2-oxoglutarate aminotransferase (EC 2.6.1.22), encoded by SEN2636. KEGG R04188.
- 3-methyl-2-oxobutanoate + L-glutamate <=> L-valine zwitterion + 2-oxoglutarate in the intracellular. L-Valine:2-oxoglutarate aminotransferase (EC 2.6.1.42, 2.6.1.6), encoded by SEN3709 or SEN2313 or SEN3487 or MetaCyc_GH9O_4838_MONOMER. KEGG R01214.
- 2-oxoglutarate + L-isoleucine zwitterion <=> (S)-3-methyl-2-oxovalerate + L-glutamate in the intracellular. L-Isoleucine:2-oxoglutarate aminotransferase (EC 2.6.1.42, 2.6.1.67), encoded by SEN3709 or MetaCyc_GH9O_4838_MONOMER. KEGG R02199.
- H2O + L-isoleucine zwitterion + dioxygen <=> NH4(+) + hydrogen peroxide + (S)-3-methyl-2-oxovalerate in the intracellular. L-Isoleucine:oxygen oxidoreductase (deaminating) (EC 1.4.3.2), encoded by SEN3709. KEGG R02197.
- H(+) + NADH(2-) + NH4(+) + 4-methyl-2-oxopentanoate <=> L-leucine zwitterion + H2O + NAD(+) in the intracellular. L-leucine:NAD+ oxidoreductase (deaminating) (EC 1.4.1.9), encoded by SEN3709. KEGG R01088.
- 4-methyl-2-oxopentanoate + L-glutamate <=> L-leucine zwitterion + 2-oxoglutarate in the intracellular. L-Leucine:2-oxoglutarate aminotransferase (EC 2.6.1.42, 2.6.1.6, 2.6.1.67), encoded by SEN3709 or MetaCyc_GH9O_4838_MONOMER. KEGG R01090.
- H(+) + NADH(2-) + NH4(+) + 3-methyl-2-oxobutanoate <=> L-valine zwitterion + H2O + NAD(+) in the intracellular. L-Valine:NAD+ oxidoreductase(deaminating) (EC 1.4.1.23, 1.4.1.9), encoded by SEN2313 or SEN3487 or SEN3709. KEGG R01434.
- H2O + methacrylyl-CoA <=> (S)-3-hydroxyisobutyryl-CoA in the intracellular. (S)-3-Hydroxyisobutyryl-CoA hydro-lyase (EC 4.2.1.17), encoded by SEN2370 or SEN3777. KEGG R04224.
- AH2 + methacrylyl-CoA <=> isobutyryl-CoA + an oxidized electron acceptor in the intracellular. 2-methylpropanoyl-CoA:(acceptor) 2,3-oxidoreductase (EC 1.3.8.1, 1.3.8.7, 1.3.99.-, 1.3.99.12), encoded by SEN0803. KEGG R02661.
- AH2 + 2-methylbut-2-enoyl-CoA <=> 2-methylbutanoyl-CoA + an oxidized electron acceptor in the intracellular. (S)-2-methylbutanoyl-CoA:acceptor 2,3-oxidoreductase (EC 1.3.8.1, 1.3.8.7, 1.3.99.12, 1.3.99.2, 1.3.99.3), encoded by SEN0803. KEGG R03172.
- H(+) + isovaleryl-CoA + FAD <=> H(+) + FADH2 + 3-methylbut-2-enoyl-CoA in the intracellular. 3-methylbutanoyl-CoA:(acceptor) 2,3-oxidoreductase (EC 1.3.8.4, 1.3.8.7, 1.3.99.10, 1.3.99.3), encoded by SEN0803. KEGG R04095.
- H2O + 3-methylbut-2-enoyl-CoA <=> 3-hydroxyisovaleryl-CoA in the intracellular. 3-Hydroxyisopentyl-CoA hydro-lyase (EC 4.2.1.17), encoded by SEN2370 or SEN3777. KEGG R04137.

Genes: SEN0158, SEN0686, SEN0687, SEN0156, SEN0157, SEN2862, SEN2370, SEN3777, SEN3709, SEN2313, SEN3487, MetaCyc_GH9O_4838_MONOMER, SEN2371, SEN3776, SEN2636, SEN0803